Microbacterium sp. Leaf179 (dtriadis/ModelSEEDpy): One carbon pool by folate
Organism: Microbacterium sp. Leaf179
8 reactions and 5 genes.
The model file names no subsystems; reactions are grouped by the subsystem or pathway that their identifiers have in BiGG, VMH, KEGG or MetaCyc, so a group may be only a fragment of its pathway.

reaction | equation | compartment | EC | gene rule | PMID
5,10-methylenetetrahydrofolate:NADP+ oxidoreductase | NADP + 5-10-Methylenetetrahydrofolate ⇌ NADPH + 5-10-Methenyltetrahydrofolate | cytosol | 1.5.1.5 | ASF96_RS04755 | -
5,10-Methenyltetrahydrofolate 5-hydrolase(decyclizing) | H2O + 5-10-Methenyltetrahydrofolate ⇌ H+ + 10-Formyltetrahydrofolate | cytosol | 3.5.4.9 | ASF96_RS04755 | -
rxn03005 | 2 H+ + Tetrahydrofolate + N-Formyl-GAR ⇌ H2O + 5-10-Methenyltetrahydrofolate + GAR | cytosol | 2.1.2.2 | ASF96_RS04665 | -
S-Aminomethyldihydrolipoylprotein:(6S)-tetrahydrofolate aminomethyltransferase (ammonia-forming) | H2O + 5-10-Methenyltetrahydrofolate ⇌ H+ + 5-Formyltetrahydrofolate | cytosol | 2.1.2.10 | ASF96_RS04750 | -
5-Formyltetrahydrofolate cyclo-ligase (ADP-forming) | ATP + 5-Formyltetrahydrofolate → ADP + Phosphate + 5-10-Methenyltetrahydrofolate | cytosol | 6.3.3.2 | ASF96_RS08500 | -
5,6,7,8-Tetrahydrofolate:NADP+ oxidoreductase | NADP + Tetrahydrofolate ⇌ NADPH + H+ + Dihydrofolate | cytosol | 1.5.1.3 | ASF96_RS06370 | -
Dihydrofolate:NADP+ oxidoreductase | NADP + Dihydrofolate ⇌ NADPH + H+ + Folate | cytosol | 1.5.1.3 | ASF96_RS06370 | -
5-methyltetrahydrofolate:NAD+ oxidoreductase | NADH + H+ + 5-10-Methylenetetrahydrofolate → NAD + 5-Methyltetrahydrofolate | cytosol | 1.5.1.20 | - | -

Genes: ASF96_RS04755, ASF96_RS08500, ASF96_RS04665, ASF96_RS04750, ASF96_RS06370